One subsystem of AGORA 1.03 Gordonibacter pamelaeae 7-10-1-bT, DSM 19378, a genome-scale metabolic model of Gordonibacter pamelaeae 7-10-1-bT, DSM 19378: 92 reactions and 8 genes.

reaction | equation | compartment | EC | gene rule | PMID
3-oxoacyl-[acyl-carrier-protein] synthase (n-C10:0) | H+ + Malonyl-[acyl-carrier protein] + Octanoyl-ACP (n-C8:0ACP) -> 3-Oxodecanoyl-[acyl-carrier protein] + acyl carrier protein + CO2 | cytosol | 2.3.1.86 | 657308.3.peg.1118 and 657308.3.peg.1741 | -
3-oxoacyl-[acyl-carrier-protein] reductase (n-C10:0) | 3-Oxodecanoyl-[acyl-carrier protein] + H+ + NADPH <-> (R)-3-Hydroxydecanoyl-[acyl-carrier protein] + NADP+ | cytosol | 1.1.1.100, 2.3.1.-, 2.3.1.85 | 657308.3.peg.1003 or 657308.3.peg.146 or 657308.3.peg.1742 | -
3-hydroxyacyl-[acyl-carrier-protein] dehydratase (n-C10:0) | (R)-3-Hydroxydecanoyl-[acyl-carrier protein] -> H2O + trans-Dec-2-enoyl-[acyl-carrier protein] | cytosol | 2.3.1.-, 2.3.1.85, 2.3.1.86 | 657308.3.peg.1740 | -
acyl-[acyl-carrier-protein] synthetase  (n-C12:0) | acyl carrier protein + ATP + laurate -> AMP + Dodecanoyl-ACP (n-C12:0ACP) + Diphosphate | cytosol | 6.2.1. | - | -
3-oxoacyl-[acyl-carrier-protein] synthase (n-C14:0) | Dodecanoyl-ACP (n-C12:0ACP) + H+ + Malonyl-[acyl-carrier protein] -> 3-Oxotetradecanoyl-[acyl-carrier protein] + acyl carrier protein + CO2 | cytosol | 2.3.1.86 | 657308.3.peg.1118 and 657308.3.peg.1741 | -
3-oxoacyl-[acyl-carrier-protein] reductase (n-C14:0) | 3-Oxotetradecanoyl-[acyl-carrier protein] + H+ + NADPH <-> (R)-3-Hydroxytetradecanoyl-[acyl-carrier protein] + NADP+ | cytosol | 1.1.1.100, 2.3.1.-, 2.3.1.85 | 657308.3.peg.1003 or 657308.3.peg.146 or 657308.3.peg.1742 | -
3-hydroxyacyl-[acyl-carrier-protein] dehydratase (n-C14:0) | (R)-3-Hydroxytetradecanoyl-[acyl-carrier protein] -> H2O + trans-Tetradec-2-enoyl-[acyl-carrier protein] | cytosol | 2.3.1.-, 2.3.1.85, 2.3.1.86 | 657308.3.peg.1740 | -
10-methyl-undecanoyl-ACPmalonyl-[acyl-carrier-protein] C-acyltransferase (decarboxylating) | 10-methyl-undecanoyl-ACP + H+ + Malonyl-[acyl-carrier protein] -> 12-methyl-3-oxo-tridecanoyl-ACP + acyl carrier protein + CO2 | cytosol | - | 657308.3.peg.1118 and 657308.3.peg.1741 | -
12-methyl-3-oxo-tridecanoyl-ACPNADP+ oxidoreductase | 12-methyl-3-oxo-tridecanoyl-ACP + H+ + NADPH <-> 12-methyl-3-hydroxy-tridecanoyl-ACP + NADP+ | cytosol | - | 657308.3.peg.1003 or 657308.3.peg.146 or 657308.3.peg.1742 | -
12-methyl-3-hydroxy-tridecanoyl-ACP hydro-lyase | 12-methyl-3-hydroxy-tridecanoyl-ACP -> 12-methyl-trans-tridec-2-enoyl-ACP + H2O | cytosol | - | 657308.3.peg.1740 | -
10-methyl-dodecanoyl-ACPmalonyl-[acyl-carrier-protein] C-acyltransferase (decarboxylating) | 10-methyl-dodecanoyl-ACP + H+ + Malonyl-[acyl-carrier protein] -> 12-methyl-3-oxo-tetra-decanoyl-ACP + acyl carrier protein + CO2 | cytosol | - | 657308.3.peg.1118 and 657308.3.peg.1741 | -
12-methyl-3-oxo-tetra-decanoyl-ACPNADP+ oxidoreductase | 12-methyl-3-oxo-tetra-decanoyl-ACP + H+ + NADPH <-> 12-methyl-3-hydroxy-tetra-decanoyl-ACP + NADP+ | cytosol | - | 657308.3.peg.1003 or 657308.3.peg.146 or 657308.3.peg.1742 | -
12-methyl-3-hydroxy-tetra-decanoyl-ACP hydro-lyase | 12-methyl-3-hydroxy-tetra-decanoyl-ACP -> 12-methyl-trans-tetra-dec-2-enoyl-ACP + H2O | cytosol | - | 657308.3.peg.1740 | -
11-methyl-dodecanoyl-ACPmalonyl-[acyl-carrier-protein] C-acyltransferase (decarboxylating) | 11-methyl-dodecanoyl-ACP + H+ + Malonyl-[acyl-carrier protein] -> 13-methyl-3-oxo-tetra-decanoyl-ACP + acyl carrier protein + CO2 | cytosol | - | 657308.3.peg.1118 and 657308.3.peg.1741 | -
13-methyl-3-oxo-tetra-decanoyl-ACPNADP+ oxidoreductase | 13-methyl-3-oxo-tetra-decanoyl-ACP + H+ + NADPH <-> 13-methyl-3-hydroxy-tetra-decanoyl-ACP + NADP+ | cytosol | - | 657308.3.peg.1003 or 657308.3.peg.146 or 657308.3.peg.1742 | -
13-methyl-3-hydroxy-tetra-decanoyl-ACP hydro-lyase | 13-methyl-3-hydroxy-tetra-decanoyl-ACP -> 13-methyl-trans-tetra-dec-2-enoyl-ACP + H2O | cytosol | - | 657308.3.peg.1740 | -
3-oxoacyl-[acyl-carrier-protein] synthase (n-C12:0) | Decanoyl-ACP (n-C10:0ACP) + H+ + Malonyl-[acyl-carrier protein] -> 3-Oxododecanoyl-[acyl-carrier protein] + acyl carrier protein + CO2 | cytosol | 2.3.1.86 | 657308.3.peg.1118 and 657308.3.peg.1741 | -
3-oxoacyl-[acyl-carrier-protein] reductase (n-C12:0) | 3-Oxododecanoyl-[acyl-carrier protein] + H+ + NADPH <-> (R)-3-Hydroxydodecanoyl-[acyl-carrier protein] + NADP+ | cytosol | 1.1.1.100, 2.3.1.-, 2.3.1.85 | 657308.3.peg.1003 or 657308.3.peg.146 or 657308.3.peg.1742 | -
3-hydroxyacyl-[acyl-carrier-protein] dehydratase (n-C12:0) | (R)-3-Hydroxydodecanoyl-[acyl-carrier protein] -> H2O + trans-Dodec-2-enoyl-[acyl-carrier protein] | cytosol | 2.3.1.-, 2.3.1.85, 2.3.1.86 | 657308.3.peg.1740 | -
12-methyl-tridecanoyl-ACPmalonyl-[acyl-carrier-protein] C-acyltransferase (decarboxylating) | 12-methyl-tridecanoyl-ACP + H+ + Malonyl-[acyl-carrier protein] -> 14-methyl-3-oxo-pentadecanoyl-ACP + acyl carrier protein + CO2 | cytosol | - | 657308.3.peg.1118 and 657308.3.peg.1741 | -
14-methyl-3-oxo-pentadecanoyl-ACPNADP+ oxidoreductase | 14-methyl-3-oxo-pentadecanoyl-ACP + H+ + NADPH <-> 14-methyl-3-hydroxy-pentadecanoyl-ACP + NADP+ | cytosol | - | 657308.3.peg.1003 or 657308.3.peg.146 or 657308.3.peg.1742 | -
14-methyl-3-hydroxy-pentadecanoyl-ACP hydro-lyase | 14-methyl-3-hydroxy-pentadecanoyl-ACP -> 14-methyl-trans-pentadec-2-enoyl-ACP + H2O | cytosol | - | 657308.3.peg.1740 | -
12-methyl-tetra-decanoyl-ACPmalonyl-[acyl-carrier-protein] C-acyltransferase (decarboxylating) | 12-methyl-tetra-decanoyl-ACP + H+ + Malonyl-[acyl-carrier protein] -> 14-methyl-3-oxo-hexa-decanoyl-ACP + acyl carrier protein + CO2 | cytosol | - | 657308.3.peg.1118 and 657308.3.peg.1741 | -
14-methyl-3-oxo-hexa-decanoyl-ACPNADP+ oxidoreductase | 14-methyl-3-oxo-hexa-decanoyl-ACP + H+ + NADPH <-> 14-methyl-3-hydroxy-hexa-decanoyl-ACP + NADP+ | cytosol | - | 657308.3.peg.1003 or 657308.3.peg.146 or 657308.3.peg.1742 | -
14-methyl-3-hydroxy-hexa-decanoyl-ACP hydro-lyase | 14-methyl-3-hydroxy-hexa-decanoyl-ACP -> 14-methyl-trans-hexa-dec-2-enoyl-ACP + H2O | cytosol | - | 657308.3.peg.1740 | -
13-methyl-tetra-decanoyl-ACPmalonyl-[acyl-carrier-protein] C-acyltransferase (decarboxylating) | 13-methyl-tetra-decanoyl-ACP + H+ + Malonyl-[acyl-carrier protein] -> 15-methyl-3-oxo-hexa-decanoyl-ACP + acyl carrier protein + CO2 | cytosol | - | 657308.3.peg.1118 and 657308.3.peg.1741 | -
15-methyl-3-oxo-hexa-decanoyl-ACPNADP+ oxidoreductase | 15-methyl-3-oxo-hexa-decanoyl-ACP + H+ + NADPH <-> 15-methyl-3-hydroxy-hexa-decanoyl-ACP + NADP+ | cytosol | - | 657308.3.peg.1003 or 657308.3.peg.146 or 657308.3.peg.1742 | -
15-methyl-3-hydroxy-hexa-decanoyl-ACP hydro-lyase | 15-methyl-3-hydroxy-hexa-decanoyl-ACP -> 15-methyl-trans-hexa-dec-2-enoyl-ACP + H2O | cytosol | - | 657308.3.peg.1740 | -
3-oxoacyl-[acyl-carrier-protein] synthase (n-C16:0) | H+ + Malonyl-[acyl-carrier protein] + Myristoyl-ACP (n-C14:0ACP) -> 3-Oxohexadecanoyl-[acyl-carrier protein] + acyl carrier protein + CO2 | cytosol | 2.3.1.86 | 657308.3.peg.1118 and 657308.3.peg.1741 | -
3-oxoacyl-[acyl-carrier-protein] reductase (n-C16:0) | 3-Oxohexadecanoyl-[acyl-carrier protein] + H+ + NADPH <-> R-3-hydroxypalmitoyl-[acyl-carrier protein] + NADP+ | cytosol | 1.1.1.100, 2.3.1.-, 2.3.1.85 | 657308.3.peg.1003 or 657308.3.peg.146 or 657308.3.peg.1742 | -
3-hydroxyacyl-[acyl-carrier-protein] dehydratase (n-C16:0) | R-3-hydroxypalmitoyl-[acyl-carrier protein] -> H2O + trans-Hexadec-2-enoyl-[acyl-carrier protein] | cytosol | 2.3.1.-, 2.3.1.85, 2.3.1.86 | 657308.3.peg.1740 | -
3-oxoacyl-[acyl-carrier-protein] synthase (n-C18:0) | H+ + Malonyl-[acyl-carrier protein] + Palmitoyl-ACP (n-C16:0ACP) -> 3-Oxooctadecanoyl-[acyl-carrier protein] + acyl carrier protein + CO2 | cytosol | 2.3.1.41 | 657308.3.peg.1118 and 657308.3.peg.1741 | -
3-oxoacyl-[acyl-carrier-protein] reductase (n-C18:0) | 3-Oxooctadecanoyl-[acyl-carrier protein] + H+ + NADPH <-> (R)-3-Hydroxyoctadecanoyl-[acyl-carrier protein] + NADP+ | cytosol | 1.1.1.100 | 657308.3.peg.1003 or 657308.3.peg.146 or 657308.3.peg.1742 | -
3-hydroxyacyl-[acyl-carrier-protein] dehydratase (n-C18:0) | (R)-3-Hydroxyoctadecanoyl-[acyl-carrier protein] -> H2O + trans-octadec-2-enoyl-[acyl-carrier protein] | cytosol | 2.3.1.-, 4.2.1.-, 4.2.1.61 | 657308.3.peg.1740 | -
2-methylpropionyl-ACPmalonyl-[acyl-carrier-protein] C-acyltransferase (decarboxylating) | 2-methylpropionyl-ACP,isobutyryl-ACP + H+ + Malonyl-[acyl-carrier protein] -> 4-methyl-3-oxo-pentanoyl-ACP + acyl carrier protein + CO2 | cytosol | - | 657308.3.peg.1118 and 657308.3.peg.1741 | -
4-methyl-3-oxo-pentanoyl-ACPNADP+ oxidoreductase | 4-methyl-3-oxo-pentanoyl-ACP + H+ + NADPH <-> 4-methyl-3-hydroxy-pentanoyl-ACP + NADP+ | cytosol | - | 657308.3.peg.1003 or 657308.3.peg.146 or 657308.3.peg.1742 | -
4-methyl-3-hydroxy-pentanoyl-ACP hydro-lyase | 4-methyl-3-hydroxy-pentanoyl-ACP -> 4-methyl-trans-pent-2-enoyl-ACP + H2O | cytosol | - | 657308.3.peg.1740 | -
3-methylbutanoyl-ACPmalonyl-[acyl-carrier-protein] C-acyltransferase (decarboxylating) | 3-methylbutanoyl-ACP,isovaleryl-ACP + H+ + Malonyl-[acyl-carrier protein] -> 5-methyl-3-oxo-hexanoyl-ACP + acyl carrier protein + CO2 | cytosol | - | 657308.3.peg.1118 and 657308.3.peg.1741 | -
5-methyl-3-oxo-hexanoyl-ACPNADP+ oxidoreductase | 5-methyl-3-oxo-hexanoyl-ACP + H+ + NADPH <-> 5-methyl-3-hydroxy-hexanoyl-ACP + NADP+ | cytosol | - | 657308.3.peg.1003 or 657308.3.peg.146 or 657308.3.peg.1742 | -
5-methyl-3-hydroxy-hexanoyl-ACP hydro-lyase | 5-methyl-3-hydroxy-hexanoyl-ACP -> 5-methyl-trans-hex-2-enoyl-ACP + H2O | cytosol | - | 657308.3.peg.1740 | -
4-methyl-3-oxo-hexanoyl-ACPmalonyl-[acyl-carrier-protein] C-acyltransferase (decarboxylating) | 2-methylbutanoyl-ACP,2-methylbutyryl-ACP + H+ + Malonyl-[acyl-carrier protein] -> 4-methyl-3-oxo-hexanoyl-ACP + acyl carrier protein + CO2 | cytosol | - | 657308.3.peg.1118 and 657308.3.peg.1741 | -
4-methyl-3-oxo-hexanoyl-ACPNADP+ oxidoreductase | 4-methyl-3-oxo-hexanoyl-ACP + H+ + NADPH <-> 4-methyl-3-hydroxy-hexanoyl-ACP + NADP+ | cytosol | - | 657308.3.peg.1003 or 657308.3.peg.146 or 657308.3.peg.1742 | -
4-methyl-3-hydroxy-hexanoyl-ACP hydro-lyase | 4-methyl-3-hydroxy-hexanoyl-ACP -> 4-methyl-trans-hex-2-enoyl-ACP + H2O | cytosol | - | 657308.3.peg.1740 | -
4-methyl-pentanoyl-ACPmalonyl-[acyl-carrier-protein] C-acyltransferase (decarboxylating) | 4-methyl-pentanoyl-ACP + H+ + Malonyl-[acyl-carrier protein] -> 6-methyl-3-oxo-heptanoyl-ACP + acyl carrier protein + CO2 | cytosol | - | 657308.3.peg.1118 and 657308.3.peg.1741 | -
6-methyl-3-oxo-heptanoyl-ACPNADP+ oxidoreductase | 6-methyl-3-oxo-heptanoyl-ACP + H+ + NADPH <-> 6-methyl-3-hydroxy-heptanoyl-ACP + NADP+ | cytosol | - | 657308.3.peg.1003 or 657308.3.peg.146 or 657308.3.peg.1742 | -
6-methyl-3-hydroxy-heptanoyl-ACP hydro-lyase | 6-methyl-3-hydroxy-heptanoyl-ACP -> 6-methyl-trans-hept-2-enoyl-ACP + H2O | cytosol | - | 657308.3.peg.1740 | -
4-methyl-hexanoyl-ACPmalonyl-[acyl-carrier-protein] C-acyltransferase (decarboxylating) | 4-methyl-hexanoyl-ACP + H+ + Malonyl-[acyl-carrier protein] -> 6-methyl-3-oxo-octanoyl-ACP + acyl carrier protein + CO2 | cytosol | - | 657308.3.peg.1118 and 657308.3.peg.1741 | -
6-methyl-3-oxo-octanoyl-ACPNADP+ oxidoreductase | 6-methyl-3-oxo-octanoyl-ACP + H+ + NADPH <-> 6-methyl-3-hydroxy-octanoyl-ACP + NADP+ | cytosol | - | 657308.3.peg.1003 or 657308.3.peg.146 or 657308.3.peg.1742 | -
6-methyl-3-hydroxy-octanoyl-ACP hydro-lyase | 6-methyl-3-hydroxy-octanoyl-ACP -> 6-methyl-trans-oct-2-enoyl-ACP + H2O | cytosol | - | 657308.3.peg.1740 | -
5-methyl-hexanoyl-ACPmalonyl-[acyl-carrier-protein] C-acyltransferase (decarboxylating) | 5-methyl-hexanoyl-ACP + H+ + Malonyl-[acyl-carrier protein] -> 7-methyl-3-oxo-octanoyl-ACP + acyl carrier protein + CO2 | cytosol | - | 657308.3.peg.1118 and 657308.3.peg.1741 | -
7-methyl-3-oxo-octanoyl-ACPNADP+ oxidoreductase | 7-methyl-3-oxo-octanoyl-ACP + H+ + NADPH <-> 7-methyl-3-hydroxy-octanoyl-ACP + NADP+ | cytosol | - | 657308.3.peg.1003 or 657308.3.peg.146 or 657308.3.peg.1742 | -
7-methyl-3-hydroxy-octanoyl-ACP hydro-lyase | 7-methyl-3-hydroxy-octanoyl-ACP -> 7-methyl-trans-oct-2-enoyl-ACP + H2O | cytosol | - | 657308.3.peg.1740 | -
3-oxoacyl-[acyl-carrier-protein] synthase (n-C6:0) | Butyryl-ACP (n-C4:0ACP) + H+ + Malonyl-[acyl-carrier protein] -> 3-Oxohexanoyl-[acyl-carrier protein] + acyl carrier protein + CO2 | cytosol | 2.3.1.86 | 657308.3.peg.1118 and 657308.3.peg.1741 | -
3-oxoacyl-[acyl-carrier-protein] reductase (n-C6:0) | 3-Oxohexanoyl-[acyl-carrier protein] + H+ + NADPH <-> (R)-3-Hydroxyhexanoyl-[acyl-carrier protein] + NADP+ | cytosol | 1.1.1.100, 2.3.1.-, 2.3.1.85 | 657308.3.peg.1003 or 657308.3.peg.146 or 657308.3.peg.1742 | -
3-hydroxyacyl-[acyl-carrier-protein] dehydratase (n-C6:0) | (R)-3-Hydroxyhexanoyl-[acyl-carrier protein] -> H2O + trans-Hex-2-enoyl-[acyl-carrier protein] | cytosol | 2.3.1.-, 2.3.1.85, 2.3.1.86 | 657308.3.peg.1740 | -
6-methyl-heptanoyl-ACPmalonyl-[acyl-carrier-protein] C-acyltransferase (decarboxylating) | 6-methyl-heptanoyl-ACP + H+ + Malonyl-[acyl-carrier protein] -> 8-methyl-3-oxo-nonanoyl-ACP + acyl carrier protein + CO2 | cytosol | - | 657308.3.peg.1118 and 657308.3.peg.1741 | -
8-methyl-3-oxo-nonanoyl-ACPNADP+ oxidoreductase | 8-methyl-3-oxo-nonanoyl-ACP + H+ + NADPH <-> 8-methyl-3-hydroxy-nonanoyl-ACP + NADP+ | cytosol | - | 657308.3.peg.1003 or 657308.3.peg.146 or 657308.3.peg.1742 | -
8-methyl-3-hydroxy-nonanoyl-ACP hydro-lyase | 8-methyl-3-hydroxy-nonanoyl-ACP -> 8-methyl-trans-non-2-enoyl-ACP + H2O | cytosol | - | 657308.3.peg.1740 | -
6-methyl-octanoyl-ACPmalonyl-[acyl-carrier-protein] C-acyltransferase (decarboxylating) | 6-methyl-octanoyl-ACP + H+ + Malonyl-[acyl-carrier protein] -> 8-methyl-3-oxo-decanoyl-ACP + acyl carrier protein + CO2 | cytosol | - | 657308.3.peg.1118 and 657308.3.peg.1741 | -
8-methyl-3-oxo-decanoyl-ACPNADP+ oxidoreductase | 8-methyl-3-oxo-decanoyl-ACP + H+ + NADPH <-> 8-methyl-3-hydroxy-decanoyl-ACP + NADP+ | cytosol | - | 657308.3.peg.1003 or 657308.3.peg.146 or 657308.3.peg.1742 | -
8-methyl-3-hydroxy-decanoyl-ACP hydro-lyase | 8-methyl-3-hydroxy-decanoyl-ACP -> 8-methyl-trans-dec-2-enoyl-ACP + H2O | cytosol | - | 657308.3.peg.1740 | -
7-methyl-octanoyl-ACPmalonyl-[acyl-carrier-protein] C-acyltransferase (decarboxylating) | 7-methyl-octanoyl-ACP + H+ + Malonyl-[acyl-carrier protein] -> 9-methyl-3-oxo-decanoyl-ACP + acyl carrier protein + CO2 | cytosol | - | 657308.3.peg.1118 and 657308.3.peg.1741 | -
9-methyl-3-oxo-decanoyl-ACPNADP+ oxidoreductase | 9-methyl-3-oxo-decanoyl-ACP + H+ + NADPH <-> 9-methyl-3-hydroxy-decanoyl-ACP + NADP+ | cytosol | - | 657308.3.peg.1003 or 657308.3.peg.146 or 657308.3.peg.1742 | -
9-methyl-3-hydroxy-decanoyl-ACP hydro-lyase | 9-methyl-3-hydroxy-decanoyl-ACP -> 9-methyl-trans-dec-2-enoyl-ACP + H2O | cytosol | - | 657308.3.peg.1740 | -
3-oxoacyl-[acyl-carrier-protein] synthase (n-C8:0) | H+ + Hexanoyl-ACP (n-C6:0ACP) + Malonyl-[acyl-carrier protein] -> 3-Oxooctanoyl-[acyl-carrier protein] + acyl carrier protein + CO2 | cytosol | 2.3.1.86 | 657308.3.peg.1118 and 657308.3.peg.1741 | -
3-oxoacyl-[acyl-carrier-protein] reductase (n-C8:0) | 3-Oxooctanoyl-[acyl-carrier protein] + H+ + NADPH <-> (R)-3-Hydroxyoctanoyl-[acyl-carrier protein] + NADP+ | cytosol | 1.1.1.100, 2.3.1.-, 2.3.1.85 | 657308.3.peg.1003 or 657308.3.peg.146 or 657308.3.peg.1742 | -
3-hydroxyacyl-[acyl-carrier-protein] dehydratase (n-C8:0) | (R)-3-Hydroxyoctanoyl-[acyl-carrier protein] -> H2O + trans-Oct-2-enoyl-[acyl-carrier protein] | cytosol | 2.3.1.-, 2.3.1.85, 2.3.1.86 | 657308.3.peg.1740 | -
8-methyl-decanoyl-ACPmalonyl-[acyl-carrier-protein] C-acyltransferase (decarboxylating) | 8-methyl-decanoyl-ACP + H+ + Malonyl-[acyl-carrier protein] -> 10-methyl-3-oxo-dodecanoyl-ACP + acyl carrier protein + CO2 | cytosol | - | 657308.3.peg.1118 and 657308.3.peg.1741 | -
10-methyl-3-oxo-dodecanoyl-ACPNADP+ oxidoreductase | 10-methyl-3-oxo-dodecanoyl-ACP + H+ + NADPH <-> 10-methyl-3-hydroxy-dodecanoyl-ACP + NADP+ | cytosol | - | 657308.3.peg.1003 or 657308.3.peg.146 or 657308.3.peg.1742 | -
10-methyl-3-hydroxy-dodecanoyl-ACP hydro-lyase | 10-methyl-3-hydroxy-dodecanoyl-ACP -> 10-methyl-trans-dodec-2-enoyl-ACP + H2O | cytosol | - | 657308.3.peg.1740 | -
8-methyl-nonanoyl-ACPmalonyl-[acyl-carrier-protein] C-acyltransferase (decarboxylating) | 8-methyl-nonanoyl-ACP + H+ + Malonyl-[acyl-carrier protein] -> 10-methyl-3-oxo-undecanoyl-ACP + acyl carrier protein + CO2 | cytosol | - | 657308.3.peg.1118 and 657308.3.peg.1741 | -
10-methyl-3-oxo-undecanoyl-ACPNADP+ oxidoreductase | 10-methyl-3-oxo-undecanoyl-ACP + H+ + NADPH <-> 10-methyl-3-hydroxy-undecanoyl-ACP + NADP+ | cytosol | - | 657308.3.peg.1003 or 657308.3.peg.146 or 657308.3.peg.1742 | -
10-methyl-3-hydroxy-undecanoyl-ACP hydro-lyase | 10-methyl-3-hydroxy-undecanoyl-ACP -> 10-methyl-trans-undec-2-enoyl-ACP + H2O | cytosol | - | 657308.3.peg.1740 | -
9-methyl-decanoyl-ACPmalonyl-[acyl-carrier-protein] C-acyltransferase (decarboxylating) | 9-methyl-decanoyl-ACP + H+ + Malonyl-[acyl-carrier protein] -> 11-methyl-3-oxo-dodecanoyl-ACP + acyl carrier protein + CO2 | cytosol | - | 657308.3.peg.1118 and 657308.3.peg.1741 | -
11-methyl-3-oxo-dodecanoyl-ACPNADP+ oxidoreductase | 11-methyl-3-oxo-dodecanoyl-ACP + H+ + NADPH <-> 11-methyl-3-hydroxy-dodecanoyl-ACP + NADP+ | cytosol | - | 657308.3.peg.1003 or 657308.3.peg.146 or 657308.3.peg.1742 | -
11-methyl-3-hydroxy-dodecanoyl-ACP hydro-lyase | 11-methyl-3-hydroxy-dodecanoyl-ACP -> 11-methyl-trans-dodec-2-enoyl-ACP + H2O | cytosol | - | 657308.3.peg.1740 | -
3-hydroxyacyl-CoA dehydratase (3-hydroxyisobutyryl-CoA) | 2-Methylprop-2-enoyl-CoA + H2O -> (S)-3-Hydroxyisobutyryl-CoA | cytosol | 4.2.1.17 | - | -
fatty-acid--CoA ligase (tetradecanoate) | ATP + CoA + tetradecanoate (n-C14:0) <-> AMP + Diphosphate + Tetradecanoyl-CoA (n-C14:0CoA) | cytosol | - | 657308.3.peg.1517 or 657308.3.peg.1993 | -
fatty-acid--CoA ligase (hexadecanoate) | ATP + CoA + Hexadecanoate (n-C16:0) <-> AMP + Palmitoyl-CoA (n-C16:0CoA) + Diphosphate | cytosol | 6.2.1.3 | 657308.3.peg.1517 or 657308.3.peg.1993 | -
Fatty-Acid- Coenzyme A Ligase (Hexadecenoate) | ATP + CoA + Hexadecenoate (n-C16:1) <-> AMP + Hexadecenoyl-CoA (n-C16:1CoA) + Diphosphate | cytosol | - | 657308.3.peg.1517 or 657308.3.peg.1993 | -
fatty-acid--CoA ligase (octadecanoate) | ATP + CoA + octadecanoate (n-C18:0) <-> AMP + Diphosphate + Stearoyl-CoA (n-C18:0CoA) | cytosol | 6.2.1.3 | 657308.3.peg.1517 or 657308.3.peg.1993 | -
fatty-acid--CoA ligase (octadecenoate) | ATP + CoA + octadecenoate (n-C18:1) <-> AMP + Octadecenoyl-CoA (n-C18:1CoA) + Diphosphate | cytosol | - | 657308.3.peg.1517 or 657308.3.peg.1993 | -
fatty-acid--CoA ligase (ANTEISO15) | ATP + CoA + Fatty acid (Anteiso-C15:0) <-> fa4coa,Anteiso-C15:0 CoA Anteisopentadecanoyl-CoA + AMP + Diphosphate | cytosol | - | 657308.3.peg.1517 or 657308.3.peg.1993 | -
fatty-acid--CoA ligase (ANTEISO17) | ATP + CoA + Fatty acid (Anteiso-C17:0) <-> fa12coa,Anteiso-C17:0 CoA Anteisoheptadecanoyl-CoA + AMP + Diphosphate | cytosol | - | 657308.3.peg.1517 or 657308.3.peg.1993 | -
fatty-acid--CoA ligase (ISO14) | ATP + CoA + Fatty acid (Iso-C14:0) <-> AMP + fa1coa,Iso-C14:0 CoA Isotetradecanoyl-CoA + Diphosphate | cytosol | - | 657308.3.peg.1517 or 657308.3.peg.1993 | -
fatty-acid--CoA ligase (ISO15) | ATP + CoA + Fatty acid (Iso-C15:0) <-> AMP + fa3coa,Iso-C15:0 CoA Isopentadecanoyl-CoA + Diphosphate | cytosol | - | 657308.3.peg.1517 or 657308.3.peg.1993 | -
fatty-acid--CoA ligase (ISO16) | ATP + CoA + Fatty acid (iso-C16:0) <-> AMP + fa6coa,Iso-C16:0 CoA Isohexadecanoyl-CoA + Diphosphate | cytosol | - | 657308.3.peg.1517 or 657308.3.peg.1993 | -
fatty-acid--CoA ligase (ISO17) | ATP + CoA + Fatty acid (Iso-C17:0) <-> AMP + fa11coa, Iso-C17:0 CoA Isoheptadecanoyl-CoA + Diphosphate | cytosol | - | 657308.3.peg.1517 or 657308.3.peg.1993 | -
beta-ketoacyl-ACP synthase | Acetyl-ACP + H+ + Malonyl-[acyl-carrier protein] -> acyl carrier protein + Acetoacetyl-ACP + CO2 | cytosol | 2.3.1.-, 2.3.1.179, 2.3.1.180 | 657308.3.peg.1118 and 657308.3.peg.1741 | -
3-oxoacyl-[acyl-carrier-protein] reductase (n-C4:0) | Acetoacetyl-ACP + H+ + NADPH <-> (3R)-3-Hydroxyacyl-[acyl-carrier protein] + NADP+ | cytosol | 1.1.1.100 | 657308.3.peg.1003 or 657308.3.peg.146 or 657308.3.peg.1742 | -
3-hydroxyacyl-[acyl-carrier-protein] dehydratase (n-C4:0) | (3R)-3-Hydroxyacyl-[acyl-carrier protein] -> But-2-enoyl-[acyl-carrier protein] + H2O | cytosol | 4.2.1.58 | 657308.3.peg.1740 | -
3-hydroxy-palmetoyl-ACP synthesis | 2 H+ + Malonyl-[acyl-carrier protein] + Myristoyl-ACP (n-C14:0ACP) + NADPH -> R-3-hydroxypalmitoyl-[acyl-carrier protein] + acyl carrier protein + CO2 + NADP+ | cytosol | - | - | -

Genes: 657308.3.peg.1740, 657308.3.peg.1003, 657308.3.peg.146, 657308.3.peg.1742, 657308.3.peg.1118, 657308.3.peg.1741, 657308.3.peg.1517, 657308.3.peg.1993

Subsystem: Fatty acid synthesis